# Metabolic pathways - Shewanella benthica (part 8 of 8)
KEGG pathway sbk01100
Organism: Shewanella benthica (Prokaryotes > Bacteria > other Gammaproteobacteria > Shewanella)
Derived from the reference map by orthology, which does not show that the pathway is active here.

Further reactions
1-Organyl-2-lyso-sn-glycero-3-phosphocholine <=> 1-Radyl-2-acyl-sn-glycero-3-phosphocholine. 1-Radyl-2-acyl-sn-glycero-3-phosphocholine + H2O <=> 1-Organyl-2-lyso-sn-glycero-3-phosphocholine + Carboxylate (R07387, EC 3.1.1.4). Catalysed by phospholipase A1/A2: SHEWBE_4148.
1,2-Diacyl-sn-glycerol <=> Phosphatidate. ATP + 1,2-Diacyl-sn-glycerol <=> ADP + Phosphatidate (R02240, EC 2.7.1.107). Catalysed by diacylglycerol kinase (ATP): dgkA (SHEWBE_3038).
CDP-diacylglycerol <=> Phosphatidylglycerophosphate. CDP-diacylglycerol + sn-Glycerol 3-phosphate <=> CMP + Phosphatidylglycerophosphate (R01801, EC 2.7.8.5). Catalysed by CDP-diacylglycerol---glycerol-3-phosphate 3-phosphatidyltransferase: pgsA (SHEWBE_2422).
Phosphatidylglycerophosphate <=> Phosphatidylglycerol. Phosphatidylglycerophosphate + H2O <=> Phosphatidylglycerol + Orthophosphate (R02029, EC 3.1.3.27). Catalysed by phosphatidylglycerophosphatase A: pgpA (SHEWBE_3849).
Cardiolipin <=> Phosphatidylglycerol. 2 Phosphatidylglycerol <=> Cardiolipin + Glycerol (R07390, EC 2.7.8.-). Catalysed by cardiolipin synthase A/B: cls (SHEWBE_2807).
Cardiolipin <=> Phosphatidylglycerol. Phosphatidylglycerol + Phosphatidylethanolamine <=> Cardiolipin + Ethanolamine (R11062, EC 2.7.8.-). Catalysed by cardiolipin synthase C: SHEWBE_0445.
D-Glucose 6-phosphate <=> D-Fructose 6-phosphate (R00771, EC 5.3.1.9). Catalysed by glucose-6-phosphate isomerase: pgi.
Glutathione <=> Cys-Gly. Glutathione + H2O <=> Cys-Gly + L-Glutamate (R00494, EC 3.4.19.13). Catalysed by gamma-glutamyltranspeptidase / glutathione hydrolase: ggt (SHEWBE_3089).
Cys-Gly <=> Glycine + L-Cysteine. Cys-Gly + H2O <=> L-Cysteine + Glycine (R00899, EC 3.4.11.1, 3.4.11.2, 3.4.11.23, 3.4.13.-). Catalysed by leucyl aminopeptidase: SHEWBE_2043, SHEWBE_3961, pepA (SHEWBE_4170); aminopeptidase N: SHEWBE_1519, pepN (SHEWBE_2392); dipeptidase D: pepD (SHEWBE_3962); PepB aminopeptidase: pepB (SHEWBE_1255).
Glutathione <=> (5-L-Glutamyl)-L-amino acid. Glutathione + L-Amino acid <=> Cys-Gly + (5-L-Glutamyl)-L-amino acid (R01262, EC 2.3.2.2). Catalysed by gamma-glutamyltranspeptidase / glutathione hydrolase: ggt.
Glutathione <=> R-S-Glutathione. RX + Glutathione <=> Halide + R-S-Glutathione (R03522, EC 2.5.1.18). Catalysed by glutathione S-transferase: SHEWBE_0116, gst (SHEWBE_0719), SHEWBE_1989, SHEWBE_3058, SHEWBE_4078, SHEWBE_4142.
R-S-Glutathione <=> R-S-Cysteinylglycine. R-S-Glutathione + H2O <=> R-S-Cysteinylglycine + L-Glutamate (R03916, EC 2.3.2.2). Catalysed by gamma-glutamyltranspeptidase / glutathione hydrolase: ggt.
R-S-Cysteinylglycine <=> S-Substituted L-cysteine. R-S-Cysteinylglycine + H2O <=> S-Substituted L-cysteine + Glycine (R04951, EC 3.4.11.1, 3.4.11.2, 3.4.11.23, 3.4.13.-). Catalysed by leucyl aminopeptidase: SHEWBE_2043, SHEWBE_3961, pepA; aminopeptidase N: SHEWBE_1519, pepN; dipeptidase D: pepD; PepB aminopeptidase: pepB.
Glutathione disulfide <=> Glutathione. 2 Glutathione + NADP+ <=> Glutathione disulfide + NADPH + H+ (R00115, EC 1.8.1.7). Catalysed by glutathione reductase (NADPH): gor (SHEWBE_0713).
Glutathione disulfide <=> Glutathione. Hydrogen peroxide + 2 Glutathione <=> Glutathione disulfide + 2 H2O (R00274, EC 1.11.1.9). Catalysed by glutathione peroxidase: gpo (SHEWBE_1807).
Glutathione disulfide <=> Glutathione. 2 Glutathione + ROOH <=> Glutathione disulfide + H2O + ROH (R12578, EC 1.11.1.27). Catalysed by glutaredoxin/glutathione-dependent peroxiredoxin: SHEWBE_0732.
Peptide <=> L-Proline. Peptide + H2O <=> L-Proline + Peptide (R00135, EC 3.4.11.5). Catalysed by proline iminopeptidase: SHEWBE_0252.
4-Hydroxy-2-oxoglutarate <=> Glyoxylate. 4-Hydroxy-2-oxoglutarate <=> Pyruvate + Glyoxylate (R00470, EC 4.1.3.42). Catalysed by 2-dehydro-3-deoxyphosphogluconate aldolase / (4S)-4-hydroxy-2-oxoglutarate aldolase: eda.
L-Asparagine <=> L-Aspartate. L-Asparagine + H2O <=> L-Aspartate + Ammonia (R00485, EC 3.5.1.1). Catalysed by L-asparaginase: ansA (SHEWBE_2798); L-asparaginase / beta-aspartyl-peptidase: iaaA (SHEWBE_2482).
L-Asparagine <=> L-Aspartate. ATP + L-Aspartate + L-Glutamine + H2O <=> AMP + Diphosphate + L-Asparagine + L-Glutamate (R00578, EC 6.3.5.4). Catalysed by asparagine synthase (glutamine-hydrolysing): asnB (SHEWBE_2320), SHEWBE_3528.
ITP <=> IDP. ITP + H2O <=> IDP + Orthophosphate (R00719, EC 3.6.1.73). Catalysed by inosine/xanthosine triphosphatase: SHEWBE_1439.
ITP <=> IMP. ITP + H2O <=> IMP + Diphosphate (R00720, EC 3.6.1.66). Catalysed by XTP/dITP diphosphohydrolase: yggV; nucleoside triphosphate diphosphatase: SHEWBE_3841.
ITP <=> IDP. ATP + IDP <=> ADP + ITP (R00722, EC 2.7.4.6). Catalysed by nucleoside-diphosphate kinase: ndk.
Ethanol <=> Acetaldehyde. Ethanol + NAD+ <=> Acetaldehyde + NADH + H+ (R00754, EC 1.1.1.1). Catalysed by S-(hydroxymethyl)glutathione dehydrogenase / alcohol dehydrogenase: frmA; acetaldehyde dehydrogenase / alcohol dehydrogenase: adhE; alcohol dehydrogenase: yiaY.
D-Ribose <=> D-Ribose 5-phosphate. ATP + D-Ribose <=> ADP + D-Ribose 5-phosphate (R01051, EC 2.7.1.15). Catalysed by ribokinase: rbsK (SHEWBE_4250).
ADP-ribose <=> D-Ribose 5-phosphate. ADP-ribose + H2O <=> AMP + D-Ribose 5-phosphate (R01054, EC 3.6.1.13, 3.6.1.-). Catalysed by ADP-ribose diphosphatase: nudF (SHEWBE_1128); ADP compounds hydrolase: nudE (SHEWBE_0363).
Butanal <=> Butanoyl-CoA. Butanal + CoA + NAD+ <=> Butanoyl-CoA + NADH + H+ (R01172, EC 1.2.1.10). Catalysed by acetaldehyde dehydrogenase / alcohol dehydrogenase: adhE.
O-Acetyl-L-homoserine <=> L-Homocysteine. O-Acetyl-L-homoserine + Hydrogen sulfide <=> L-Homocysteine + Acetate (R01287, EC 2.5.1.49). Catalysed by O-acetylhomoserine (thiol)-lyase: metY.
5-Methylcytosine <=> Thymine. 5-Methylcytosine + H2O <=> Thymine + Ammonia (R01411, EC 3.5.4.1). Catalysed by cytosine/creatinine deaminase: codA.
Cob(I)alamin <=> Cobamide coenzyme. ATP + Cob(I)alamin <=> Triphosphate + Cobamide coenzyme (R01492, EC 2.5.1.17). Catalysed by cob(I)alamin adenosyltransferase: btuR.
Deoxycytidine <=> dCMP. dCMP + H2O <=> Deoxycytidine + Orthophosphate (R01664, EC 3.1.3.5, 3.1.3.89, 3.1.3.-). Catalysed by 5'-nucleotidase: SHEWBE_3659; 5'/3'-nucleotidase: surE; 5'-deoxynucleotidase: SHEWBE_2828; pyrimidine 5'-nucleotidase: yjjG; 5'-nucleotidase / UDP-sugar diphosphatase: ushA.
Pyridoxal <=> Pyridoxamine. Pyridoxamine + H2O + Oxygen <=> Pyridoxal + Ammonia + Hydrogen peroxide (R01710, EC 1.4.3.5). Catalysed by pyridoxamine 5'-phosphate oxidase: pdxH.
Pyridoxal <=> Pyridoxine. Pyridoxine + Oxygen <=> Pyridoxal + Hydrogen peroxide (R01711, EC 1.4.3.5). Catalysed by pyridoxamine 5'-phosphate oxidase: pdxH.
(R)-S-Lactoylglutathione <=> (R)-Lactate. (R)-S-Lactoylglutathione + H2O <=> Glutathione + (R)-Lactate (R01736, EC 3.1.2.6). Catalysed by hydroxyacylglutathione hydrolase: gloB (SHEWBE_2550), ycbL (SHEWBE_3272).
O-Acetyl-L-homoserine <=> L-Homoserine. Acetyl-CoA + L-Homoserine <=> CoA + O-Acetyl-L-homoserine (R01776, EC 2.3.1.31). Catalysed by homoserine O-succinyltransferase/O-acetyltransferase: metA.
O-Acetyl-L-homoserine <=> L-Homocysteine. O-Acetyl-L-homoserine + Thiosulfate + Thioredoxin + H+ <=> L-Homocysteine + Sulfite + Thioredoxin disulfide + Acetate (R02026). Catalysed by cystathionine gamma-synthase: metB; O-acetylhomoserine (thiol)-lyase: metY.
Arachidonate <=> Phosphatidylcholine. Phosphatidylcholine + H2O <=> 1-Acyl-sn-glycero-3-phosphocholine + Arachidonate (R01317, EC 3.1.1.4). Catalysed by phospholipase A1/A2: SHEWBE_4148.
Nicotinamide-beta-riboside <=> Nicotinamide. Nicotinamide-beta-riboside + Orthophosphate <=> Nicotinamide + alpha-D-Ribose 1-phosphate (R02294, EC 2.4.2.1). Catalysed by purine-nucleoside phosphorylase: deoD, SHEWBE_3888.
Nicotinamide-beta-riboside <=> Nicotinamide D-ribonucleotide. Nicotinamide D-ribonucleotide + H2O <=> Nicotinamide-beta-riboside + Orthophosphate (R02323, EC 3.1.3.5). Catalysed by 5'-nucleotidase: SHEWBE_3659; 5'/3'-nucleotidase: surE; 5'-nucleotidase / UDP-sugar diphosphatase: ushA.
Nicotinamide D-ribonucleotide <=> NAD+. NAD+ + H2O <=> AMP + Nicotinamide D-ribonucleotide (R00103, EC 3.6.1.9). Catalysed by nucleoside triphosphate diphosphatase: SHEWBE_3841.
Nicotinamide D-ribonucleotide <=> NAD+. ATP + Nicotinamide D-ribonucleotide <=> Diphosphate + NAD+ (R00137, EC 2.7.7.18). Catalysed by nicotinate-nucleotide adenylyltransferase: nadD.
Nicotinamide D-ribonucleotide <=> Nicotinate D-ribonucleotide. Nicotinamide D-ribonucleotide + H2O <=> Nicotinate D-ribonucleotide + Ammonia (R02322, EC 3.5.1.42). Catalysed by nicotinamide-nucleotide amidase: SHEWBE_0862.
Deoxycytidine <=> Deoxyuridine. Deoxycytidine + H2O <=> Deoxyuridine + Ammonia (R02485, EC 3.5.4.5). Catalysed by cytidine deaminase: cdd.
Deoxyuridine <=> dUMP. ATP + Deoxyuridine <=> ADP + dUMP (R02099, EC 2.7.1.21). Catalysed by thymidine kinase: tdk.
Deoxyuridine <=> dUMP. dUMP + H2O <=> Deoxyuridine + Orthophosphate (R02102, EC 3.1.3.5, 3.1.3.89, 3.1.3.-). Catalysed by 5'-nucleotidase: SHEWBE_3659; 5'/3'-nucleotidase: surE; 5'-deoxynucleotidase: SHEWBE_2828; pyrimidine 5'-nucleotidase: yjjG; 5'-nucleotidase / UDP-sugar diphosphatase: ushA.
Deoxyuridine <=> Uracil. Deoxyuridine + Orthophosphate <=> Uracil + 2-Deoxy-D-ribose 1-phosphate (R02484, EC 2.4.2.3, 2.4.2.4, 2.4.2.1). Catalysed by uridine phosphorylase: udp; thymidine phosphorylase: deoA; purine-nucleoside phosphorylase: deoD, SHEWBE_3888.
(R)-S-Lactoylglutathione <=> Methylglyoxal. (R)-S-Lactoylglutathione <=> Glutathione + Methylglyoxal (R02530, EC 4.4.1.5). Catalysed by lactoylglutathione lyase: gloA (SHEWBE_2591).
beta-D-Fructose 6-phosphate <=> alpha-D-Glucose 6-phosphate. alpha-D-Glucose 6-phosphate <=> beta-D-Fructose 6-phosphate (R02740, EC 5.3.1.9). Catalysed by glucose-6-phosphate isomerase: pgi.
2-Deoxy-D-ribose 1-phosphate <=> 2-Deoxy-D-ribose 5-phosphate (R02749, EC 5.4.2.7). Catalysed by phosphopentomutase: deoB.
2-Deoxy-D-ribose 5-phosphate <=> D-Glyceraldehyde 3-phosphate. 2-Deoxy-D-ribose 5-phosphate <=> D-Glyceraldehyde 3-phosphate + Acetaldehyde (R01066, EC 4.1.2.4). Catalysed by deoxyribose-phosphate aldolase: deoC (SHEWBE_3919).
2-Deoxy-D-ribose 5-phosphate <=> Deoxyribose. 2-Deoxy-D-ribose 5-phosphate + ADP <=> Deoxyribose + ATP (R02750, EC 2.7.1.15). Catalysed by ribokinase: rbsK.
3-Oxoacyl-[acyl-carrier protein] <=> (3R)-3-Hydroxyacyl-[acyl-carrier protein]. (3R)-3-Hydroxyacyl-[acyl-carrier protein] + NADP+ <=> 3-Oxoacyl-[acyl-carrier protein] + NADPH + H+ (R02767, EC 1.1.1.100). Catalysed by 3-oxoacyl-[acyl-carrier protein] reductase: fabG, SHEWBE_2034.
(3R)-3-Hydroxyacyl-[acyl-carrier protein] <=> trans-2,3-Dehydroacyl-[acyl-carrier protein]. (3R)-3-Hydroxyacyl-[acyl-carrier protein] <=> trans-2,3-Dehydroacyl-[acyl-carrier protein] + H2O (R10208, EC 4.2.1.59). Catalysed by 3-hydroxyacyl-[acyl-carrier protein] dehydratase / trans-2-decenoyl-[acyl-carrier protein] isomerase: fabA; 3-hydroxyacyl-[acyl-carrier-protein] dehydratase: fabZ.
UDP-N-acetylmuramoyl-L-alanine <=> UDP-N-acetylmuramoyl-L-alanyl-D-glutamate. ATP + UDP-N-acetylmuramoyl-L-alanine + D-Glutamate <=> ADP + Orthophosphate + UDP-N-acetylmuramoyl-L-alanyl-D-glutamate (R02783, EC 6.3.2.9). Catalysed by UDP-N-acetylmuramoylalanine--D-glutamate ligase: murD (SHEWBE_0173).
UDP-N-acetylmuramoyl-L-alanyl-gamma-D-glutamyl-L-lysine <=> UDPMurNAc(oyl-L-Ala-D-gamma-Glu-L-Lys-D-Ala-D-Ala). ATP + UDP-N-acetylmuramoyl-L-alanyl-gamma-D-glutamyl-L-lysine + D-Alanyl-D-alanine <=> ADP + Orthophosphate + UDPMurNAc(oyl-L-Ala-D-gamma-Glu-L-Lys-D-Ala-D-Ala) (R04573, EC 6.3.2.10). Catalysed by UDP-N-acetylmuramoyl-tripeptide--D-alanyl-D-alanine ligase: murF.
UDPMurNAc(oyl-L-Ala-D-gamma-Glu-L-Lys-D-Ala-D-Ala) <=> MurAc(oyl-L-Ala-D-gamma-Glu-L-Lys-D-Ala-D-Ala)-diphospho-undecaprenol. UDPMurNAc(oyl-L-Ala-D-gamma-Glu-L-Lys-D-Ala-D-Ala) + di-trans,poly-cis-Undecaprenyl phosphate <=> UMP + MurAc(oyl-L-Ala-D-gamma-Glu-L-Lys-D-Ala-D-Ala)-diphospho-undecaprenol (R05629, EC 2.7.8.13). Catalysed by phospho-N-acetylmuramoyl-pentapeptide-transferase: mraY.
MurAc(oyl-L-Ala-D-gamma-Glu-L-Lys-D-Ala-D-Ala)-diphospho-undecaprenol <=> Undecaprenyl-diphospho-N-acetylmuramoyl-(N-acetylglucosamine)-L-alanyl-gamma-D-glutamyl-L-lysyl-D-alanyl-D-alanine. MurAc(oyl-L-Ala-D-gamma-Glu-L-Lys-D-Ala-D-Ala)-diphospho-undecaprenol + UDP-N-acetyl-alpha-D-glucosamine <=> Undecaprenyl-diphospho-N-acetylmuramoyl-(N-acetylglucosamine)-L-alanyl-gamma-D-glutamyl-L-lysyl-D-alanyl-D-alanine + UDP (R05662, EC 2.4.1.227). Catalysed by UDP-N-acetylglucosamine--N-acetylmuramyl-(pentapeptide) pyrophosphoryl-undecaprenol N-acetylglucosamine transferase: murG.
XTP <=> Xanthosine 5'-phosphate. XTP + H2O <=> Xanthosine 5'-phosphate + Diphosphate (R02720, EC 3.6.1.66). Catalysed by XTP/dITP diphosphohydrolase: yggV.
Pantetheine <=> Pantetheine 4'-phosphate. ATP + Pantetheine <=> ADP + Pantetheine 4'-phosphate (R02971, EC 2.7.1.33). Catalysed by type I pantothenate kinase: coaA.
UDP-N-acetylmuramoyl-L-alanine <=> UDP-N-acetylmuramate. ATP + UDP-N-acetylmuramate + L-Alanine <=> ADP + Orthophosphate + UDP-N-acetylmuramoyl-L-alanine (R03193, EC 6.3.2.8). Catalysed by UDP-N-acetylmuramate--alanine ligase: murC (SHEWBE_0170).
O-Acetyl-L-homoserine <=> L-Cystathionine. O-Acetyl-L-homoserine + L-Cysteine <=> L-Cystathionine + Acetate (R03217, EC 2.5.1.48). Catalysed by cystathionine gamma-synthase: metB.
Pseudouridine <=> Pseudouridine 5'-phosphate. ATP + Pseudouridine <=> ADP + Pseudouridine 5'-phosphate (R03315, EC 2.7.1.83). Catalysed by pseudouridine kinase: yeiI (SHEWBE_2733).
2',3'-Cyclic AMP <=> 3'-AMP. 2',3'-Cyclic AMP + H2O <=> 3'-AMP (R03537, EC 3.1.4.16). Catalysed by 2',3'-cyclic-nucleotide 2'-phosphodiesterase / 3'-nucleotidase: cpdB (SHEWBE_3091).
3'-AMP <=> Adenosine. 3'-AMP + H2O <=> Adenosine + Orthophosphate (R01562, EC 3.1.3.6). Catalysed by 2',3'-cyclic-nucleotide 2'-phosphodiesterase / 3'-nucleotidase: cpdB; 5'/3'-nucleotidase: surE.
2',3'-Cyclic UMP <=> 3'-UMP. 2',3'-Cyclic UMP + H2O <=> 3'-UMP (R03538, EC 3.1.4.16). Catalysed by 2',3'-cyclic-nucleotide 2'-phosphodiesterase / 3'-nucleotidase: cpdB.
3'-UMP <=> Uridine. 3'-UMP + H2O <=> Uridine + Orthophosphate (R01877, EC 3.1.3.6). Catalysed by 2',3'-cyclic-nucleotide 2'-phosphodiesterase / 3'-nucleotidase: cpdB; 5'/3'-nucleotidase: surE.
Carbamate <=> Carbamoyl phosphate. ATP + Carbamate <=> ADP + Carbamoyl phosphate (R01395, EC 2.7.2.2, 6.3.5.5). Catalysed by carbamate kinase: ybcF; carbamoyl-phosphate synthase large subunit: carB; carbamoyl-phosphate synthase small subunit: carA.
L-Selenocysteine <=> L-Alanine + Hydrogen selenide. L-Selenocysteine + Reduced acceptor <=> Hydrogen selenide + L-Alanine + Acceptor (R03599, EC 4.4.1.16). Catalysed by cysteine desulfurase / selenocysteine lyase: sufS (SHEWBE_1436).
Hydrogen selenide <=> Selenophosphoric acid. ATP + Hydrogen selenide + H2O <=> AMP + Selenophosphoric acid + Orthophosphate (R03595, EC 2.7.9.3). Catalysed by selenide, water dikinase: selD (SHEWBE_0359).
Linoleate <=> Phosphatidylcholine. Phosphatidylcholine + H2O <=> 1-Acyl-sn-glycero-3-phosphocholine + Linoleate (R07064, EC 3.1.1.4). Catalysed by phospholipase A1/A2: SHEWBE_4148.
Glutaminyl-tRNA <=> L-Glutamine. ATP + L-Glutamine + tRNA(Gln) <=> AMP + Diphosphate + Glutaminyl-tRNA (R03652, EC 6.1.1.18). Catalysed by glutaminyl-tRNA synthetase: glnS (SHEWBE_2105).
2',3'-Cyclic CMP <=> 3'-CMP. 2',3'-Cyclic CMP + H2O <=> 3'-CMP (R03929, EC 3.1.4.16). Catalysed by 2',3'-cyclic-nucleotide 2'-phosphodiesterase / 3'-nucleotidase: cpdB.
3'-CMP <=> Cytidine. 3'-CMP + H2O <=> Cytidine + Orthophosphate (R02370, EC 3.1.3.6). Catalysed by 2',3'-cyclic-nucleotide 2'-phosphodiesterase / 3'-nucleotidase: cpdB; 5'/3'-nucleotidase: surE.
3-Hydroxyisovaleryl-CoA <=> 3-Methylcrotonyl-CoA. 3-Hydroxyisovaleryl-CoA <=> 3-Methylcrotonyl-CoA + H2O (R04137, EC 4.2.1.17). Catalysed by 3-hydroxyacyl-CoA dehydrogenase / enoyl-CoA hydratase / 3-hydroxybutyryl-CoA epimerase: yfcX; 3-hydroxyacyl-CoA dehydrogenase / enoyl-CoA hydratase / 3-hydroxybutyryl-CoA epimerase / enoyl-CoA isomerase: fadB.
2-Aminoethylphosphonate <=> Phosphonoacetaldehyde. 2-Aminoethylphosphonate + Pyruvate <=> Phosphonoacetaldehyde + L-Alanine (R04152, EC 2.6.1.37). Catalysed by 2-aminoethylphosphonate-pyruvate transaminase: SHEWBE_2475.
(2S,3S)-3-Hydroxy-2-methylbutanoyl-CoA <=> 2-Methylacetoacetyl-CoA. (2S,3S)-3-Hydroxy-2-methylbutanoyl-CoA + NAD+ <=> 2-Methylacetoacetyl-CoA + NADH + H+ (R04203, EC 1.1.1.35). Catalysed by 3-hydroxyacyl-CoA dehydrogenase / enoyl-CoA hydratase / 3-hydroxybutyryl-CoA epimerase: yfcX; 3-hydroxyacyl-CoA dehydrogenase / enoyl-CoA hydratase / 3-hydroxybutyryl-CoA epimerase / enoyl-CoA isomerase: fadB.
(2S,3S)-3-Hydroxy-2-methylbutanoyl-CoA <=> 2-Methylbut-2-enoyl-CoA. (2S,3S)-3-Hydroxy-2-methylbutanoyl-CoA <=> 2-Methylbut-2-enoyl-CoA + H2O (R04204, EC 4.2.1.17). Catalysed by 3-hydroxyacyl-CoA dehydrogenase / enoyl-CoA hydratase / 3-hydroxybutyryl-CoA epimerase: yfcX; 3-hydroxyacyl-CoA dehydrogenase / enoyl-CoA hydratase / 3-hydroxybutyryl-CoA epimerase / enoyl-CoA isomerase: fadB.
2-Methylbut-2-enoyl-CoA <=> (S)-2-Methylbutanoyl-CoA. (S)-2-Methylbutanoyl-CoA + Acceptor <=> 2-Methylbut-2-enoyl-CoA + Reduced acceptor (R03172, EC 1.3.8.7). Catalysed by acyl-CoA dehydrogenase: SHEWBE_1721.
L-Selenocysteine <=> L-Selenocystathionine. O-Phosphorylhomoserine + L-Selenocysteine <=> L-Selenocystathionine + Orthophosphate (R04944, EC 2.5.1.48). Catalysed by cystathionine gamma-synthase: metB.
L-Selenocystathionine <=> Selenohomocysteine. L-Selenocystathionine + H2O <=> Selenohomocysteine + Ammonia + Pyruvate (R04941, EC 4.4.1.13). Catalysed by cysteine-S-conjugate beta-lyase: metC.
Selenohomocysteine <=> L-Selenomethionine. Selenohomocysteine + 5-Methyltetrahydropteroyltri-L-glutamate <=> L-Selenomethionine + Tetrahydropteroyltri-L-glutamate (R09365, EC 2.1.1.13, 2.1.1.14). Catalysed by 5-methyltetrahydrofolate--homocysteine methyltransferase: metH; 5-methyltetrahydropteroyltriglutamate--homocysteine methyltransferase: metE.
L-Selenomethionine <=> Methaneselenol. L-Selenomethionine + H2O <=> Methaneselenol + Ammonia + 2-Oxobutanoate (R04770, EC 4.4.1.11). Catalysed by methionine-gamma-lyase: mgl.
L-Selenomethionine <=> Selenomethionyl-tRNA(Met). ATP + L-Selenomethionine + tRNA(Met) <=> AMP + Diphosphate + Selenomethionyl-tRNA(Met) (R04773, EC 6.1.1.10). Catalysed by methionyl-tRNA synthetase: metG (SHEWBE_3050).
L-Selenocysteine <=> L-Selenocystathionine. O-Succinyl-L-homoserine + L-Selenocysteine <=> L-Selenocystathionine + Succinate (R04946, EC 2.5.1.48). Catalysed by cystathionine gamma-synthase: metB.
2',3'-Cyclic GMP <=> Guanosine 3'-phosphate. 2',3'-Cyclic GMP + H2O <=> Guanosine 3'-phosphate (R05135, EC 3.1.4.16). Catalysed by 2',3'-cyclic-nucleotide 2'-phosphodiesterase / 3'-nucleotidase: cpdB.
Guanosine 3'-phosphate <=> Guanosine. Guanosine 3'-phosphate + H2O <=> Guanosine + Orthophosphate (R02148, EC 3.1.3.6). Catalysed by 2',3'-cyclic-nucleotide 2'-phosphodiesterase / 3'-nucleotidase: cpdB; 5'/3'-nucleotidase: surE.
trans-3-Chloroallyl aldehyde <=> trans-3-Chloro-2-propene-1-ol. trans-3-Chloro-2-propene-1-ol + NAD+ <=> trans-3-Chloroallyl aldehyde + NADH + H+ (R05233, EC 1.1.1.1). Catalysed by S-(hydroxymethyl)glutathione dehydrogenase / alcohol dehydrogenase: frmA; acetaldehyde dehydrogenase / alcohol dehydrogenase: adhE; alcohol dehydrogenase: yiaY.
cis-3-Chloroallyl aldehyde <=> cis-3-Chloro-2-propene-1-ol. cis-3-Chloro-2-propene-1-ol + NAD+ <=> cis-3-Chloroallyl aldehyde + NADH + H+ (R05234, EC 1.1.1.1). Catalysed by S-(hydroxymethyl)glutathione dehydrogenase / alcohol dehydrogenase: frmA; acetaldehyde dehydrogenase / alcohol dehydrogenase: adhE; alcohol dehydrogenase: yiaY.
cis-2-Chloro-4-carboxymethylenebut-2-en-1,4-olide <=> 2-Chloromaleylacetate. cis-2-Chloro-4-carboxymethylenebut-2-en-1,4-olide + H2O <=> 2-Chloromaleylacetate (R05511, EC 3.1.1.45). Catalysed by carboxymethylenebutenolidase: SHEWBE_1296.
Biuret <=> Urea-1-carboxylate. Biuret + H2O <=> Urea-1-carboxylate + Ammonia (R05563, EC 3.5.1.84). Catalysed by biuret amidohydrolase: SHEWBE_2954.
Reduced riboflavin <=> Riboflavin. Reduced riboflavin + NADP+ <=> Riboflavin + NADPH + H+ (R05707, EC 1.5.1.41). Catalysed by NAD(P)H-flavin reductase: fre.
L-Allothreonine <=> Glycine. L-Allothreonine <=> Glycine + Acetaldehyde (R06171, EC 4.1.2.48). Catalysed by threonine aldolase: ltaE.
1-(1-Alkenyl)-sn-glycero-3-phosphoethanolamine <=> O-1-Alk-1-enyl-2-acyl-sn-glycero-3-phosphoethanolamine. O-1-Alk-1-enyl-2-acyl-sn-glycero-3-phosphoethanolamine + H2O <=> 1-(1-Alkenyl)-sn-glycero-3-phosphoethanolamine + Carboxylate (R07379, EC 3.1.1.4). Catalysed by phospholipase A1/A2: SHEWBE_4148.
4-Fluoromuconolactone <=> 2-Maleylacetate. 4-Fluoromuconolactone + H2O <=> 2-Maleylacetate + Hydrofluoric acid (R08121, EC 3.1.1.45). Catalysed by carboxymethylenebutenolidase: SHEWBE_1296.
Reduced riboflavin <=> Riboflavin. Reduced riboflavin + NAD+ <=> Riboflavin + NADH + H+ (R09750, EC 1.5.1.41). Catalysed by NAD(P)H-flavin reductase: fre.
(S)-2-Aminobutanoate <=> 2-Oxobutanoate. (S)-2-Aminobutanoate + 2-Oxoglutarate <=> 2-Oxobutanoate + L-Glutamate (R10991, EC 2.6.1.42). Catalysed by branched-chain amino acid aminotransferase: ilvE.
(S)-2-Aminobutanoate <=> gamma-L-Glutamyl-L-2-aminobutyrate. ATP + L-Glutamate + (S)-2-Aminobutanoate <=> ADP + Orthophosphate + gamma-L-Glutamyl-L-2-aminobutyrate (R10993, EC 6.3.2.2). Catalysed by glutamate---cysteine ligase: gshA.
gamma-L-Glutamyl-L-2-aminobutyrate <=> Ophthalmate. ATP + gamma-L-Glutamyl-L-2-aminobutyrate + Glycine <=> ADP + Orthophosphate + Ophthalmate (R10994, EC 6.3.2.3). Catalysed by glutathione synthase: gshB.
H. pylori KDO2-lipid IVA <=> Stearoyl-KDO2-lipid IVA. Octadecanoyl-[acyl-carrier protein] + H. pylori KDO2-lipid IVA <=> Stearoyl-KDO2-lipid IVA + Acyl-carrier protein (R12193, EC 2.3.1.-). Catalysed by Kdo2-lipid IVA lauroyltransferase/acyltransferase: lpxL.
Acyl-[acyl-carrier protein] <=> Acyl phosphate. Acyl-[acyl-carrier protein] + Orthophosphate <=> Acyl phosphate + Acyl-carrier protein (R12240, EC 2.3.1.274). Catalysed by phosphate acyltransferase: plsX (SHEWBE_3024).
Acyl-[acyl-carrier protein] + Malonyl-[acyl-carrier protein] <=> 3-Oxoacyl-[acyl-carrier protein] + CO2 + Acyl-carrier protein (R02768, EC 2.3.1.179, 2.3.1.41). Catalysed by 3-oxoacyl-[acyl-carrier-protein] synthase I: SHEWBE_0245, fabB; 3-oxoacyl-[acyl-carrier-protein] synthase II: fabB, fabF.

Other genes on the map
ccoN (SHEWBE_2682): Cbb3-type cytochrome c oxidase subunit CcoN1 [K00404; EC 7.1.1.9]
SHEWBE_2683: Cytochrome c oxidase, cbb3-type, subunit II [K00405]
ccoP (SHEWBE_2685): Cbb3-type cytochrome c oxidase subunit CcoP2 [K00406]
SHEWBE_2684: Cbb3-type cytochrome oxidase, subunit 3 [K00407]
petA (SHEWBE_1157): Ubiquinol-cytochrome c reductase iron-sulfur subunit [K00411; EC 7.1.1.8]
petB (SHEWBE_1158): Cytochrome b [K00412]
petC (SHEWBE_1159): Cytochrome c1 [K00413]
SHEWBE_3633: Cyd operon protein YbgT [K00424; EC 7.1.1.7]
SHEWBE_0358: Acyl-CoA desaturase [K00507; EC 1.14.19.1]
atpB (SHEWBE_0534): F0 sector of membrane-bound ATP synthase, subunit a [K02108]
atpF (SHEWBE_0532): F0 sector of membrane-bound ATP synthase, subunit b [K02109]
atpE (SHEWBE_0533): membrane-bound ATP synthase, F0 sector, subunit c [K02110]
atpA (SHEWBE_0530): membrane-bound ATP synthase, F1 sector, alpha-subunit [K02111; EC 7.1.2.2, 7.2.2.1]
atpD (SHEWBE_0528): membrane-bound ATP synthase, F1 sector, beta-subunit [K02112; EC 7.1.2.2, 7.2.2.1]
atpH (SHEWBE_0531): F1 sector of membrane-bound ATP synthase, delta subunit [K02113]
atpC (SHEWBE_0527): F1 sector of membrane-bound ATP synthase, epsilon subunit [K02114]
atpG (SHEWBE_0529): membrane-bound ATP synthase, F1 sector, gamma-subunit [K02115]
ctaG (SHEWBE_0767): Cytochrome c oxidase assembly protein CtaG [K02258]
coxN (SHEWBE_0543): Alternative cytochrome c oxidase subunit 1 [K02274; EC 7.1.1.9]
ctaD (SHEWBE_0768): Cytochrome c oxidase subunit 1 [K02274; EC 7.1.1.9]
SHEWBE_0542: Cytochrome C oxidase [K02275; EC 7.1.1.9]
SHEWBE_0769: Cytochrome c oxidase subunit 2 [K02275; EC 7.1.1.9]
SHEWBE_0544: Cytochrome c oxidase subunit III [K02276; EC 7.1.1.9]
SHEWBE_0545: putative cytochrome-C oxidase subunit III oxidoreductase protein [K02276; EC 7.1.1.9]
SHEWBE_0765: Cytochrome c oxidase subunit III [K02276; EC 7.1.1.9]
SHEWBE_0547: Cytochrome C oxidase subunit IV [K02277; EC 7.1.1.9]
torD (SHEWBE_3880): Chaperone protein TorD [K03533]
ftsI (SHEWBE_0177): transpeptidase involved in septal peptidoglycan synthesis (penicillin-binding protein 3) [K03587; EC 3.4.16.4]
mrcB (SHEWBE_1261): fused glycosyl transferase; transpeptidase [K05365; EC 2.4.99.28, 3.4.16.4]
mrcA (SHEWBE_0871): Penicillin-binding protein 1A [K05366; EC 2.4.99.28, 3.4.16.4]
mrdA (SHEWBE_4036): transpeptidase involved in peptidoglycan synthesis (penicillin-binding protein 2) [K05515; EC 3.4.16.4]
dacA (SHEWBE_4041): D-alanyl-D-alanine carboxypeptidase (penicillin-binding protein 5) [K07258; EC 3.4.16.4]
SHEWBE_2776: Penicillin-binding protein 4 [K07259; EC 3.4.16.4, 3.4.21.-]
SHEWBE_2908: conserved protein of unknown function, containing Penicillin binding protein transglycosylase domain [K12551; EC 2.4.99.28]
SHEWBE_3492: ASPIC/UnbV domain protein [K21162]
yhbT (SHEWBE_1720): putative lipid carrier protein [K24843]

Modules complete in this genome
Valine/isoleucine biosynthesis, pyruvate => valine / 2-oxobutanoate => isoleucine (M00019)
Cysteine biosynthesis, serine => cysteine (M00021)
Shikimate pathway, phosphoenolpyruvate + erythrose-4P => chorismate (M00022)
Phenylalanine biosynthesis, chorismate => phenylpyruvate => phenylalanine (M00024)
Tyrosine biosynthesis, chorismate => HPP => tyrosine (M00025)
Riboflavin biosynthesis, plants and bacteria, GTP => riboflavin/FMN/FAD (M00125)
Tetrahydrofolate biosynthesis, GTP => THF (M00126)
Histidine biosynthesis, PRPP => histidine (M00026)
Ornithine biosynthesis, glutamate => ornithine (M00028)
Thiamine biosynthesis, prokaryotes, AIR (+ DXP/tyrosine) => TMP/TPP (M00127)
Adenine ribonucleotide biosynthesis, IMP => ADP,ATP (M00049)
Guanine ribonucleotide biosynthesis, IMP => GDP,GTP (M00050)
De novo pyrimidine biosynthesis, glutamine (+ PRPP) => UMP (M00051)
Pyrimidine ribonucleotide biosynthesis, UMP => UDP/UTP,CDP/CTP (M00052)
Cytochrome c oxidase, cbb3-type (M00156)
Deoxyribonucleotide biosynthesis, ADP/GDP/CDP/UDP => dATP/dGTP/dCTP/dUTP (M00053)
Leucine degradation, leucine => acetoacetate + acetyl-CoA (M00036)
beta-Oxidation, acyl-CoA synthesis (M00086)
Polyamine biosynthesis, arginine => agmatine => putrescine => spermidine (M00133)
KDO2-lipid A biosynthesis, Raetz pathway, LpxL-LpxM type (M00060)
CMP-KDO biosynthesis, ribulose-5P => CMP-KDO (M00063)
C1-unit interconversion, prokaryotes (M00140)
Cytochrome bd ubiquinol oxidase (M00153)
Tyrosine degradation, tyrosine => homogentisate (M00044)
Histidine degradation, histidine => N-formiminoglutamate => glutamate (M00045)
NADH:quinone oxidoreductase, prokaryotes (M00144)
Succinate dehydrogenase, prokaryotes (M00149)
Citrate cycle, first carbon oxidation, oxaloacetate => 2-oxoglutarate (M00010)
Citrate cycle, second carbon oxidation, 2-oxoglutarate => oxaloacetate (M00011)
Glyoxylate cycle (M00012)
Glycolysis, core module involving three-carbon compounds (M00002)
Gluconeogenesis, oxaloacetate => fructose-6P (M00003)
Pentose phosphate pathway (Pentose phosphate cycle) (M00004)
PRPP biosynthesis, ribose-5P => PRPP (M00005)
Pentose phosphate pathway, oxidative phase, glucose-6P => ribulose-5P (M00006)
NAD biosynthesis, aspartate => quinolinate => NAD (M00115)
Menaquinone biosynthesis, chorismate (+ polyprenyl-PP) => menaquinol (M00116)
Ubiquinone biosynthesis, prokaryotes, chorismate (+ polyprenyl-PP) => ubiquinol (M00117)
Glutathione biosynthesis, glutamate => glutathione (M00118)
Pentose phosphate pathway, non-oxidative phase, fructose-6P => ribose-5P (M00007)
Entner-Doudoroff pathway, glucose-6P => glyceraldehyde-3P + pyruvate (M00008)
Citrate cycle (TCA cycle, Krebs cycle) (M00009)
Proline biosynthesis, glutamate => proline (M00015)
Lysine biosynthesis, succinyl-DAP pathway, aspartate => lysine (M00016)
Methionine biosynthesis, aspartate => homoserine => methionine (M00017)
Threonine biosynthesis, aspartate => homoserine => threonine (M00018)
Coenzyme A biosynthesis, pantothenate => CoA (M00120)
Heme biosynthesis, plants and bacteria, glutamate => heme (M00121)
Cobalamin biosynthesis, cobyrinate a,c-diamide => cobalamin (M00122)
Biotin biosynthesis, pimeloyl-ACP/CoA => biotin (M00123)
Pyridoxal phosphate biosynthesis, erythrose-4P => pyridoxal-P (M00124)
Assimilatory sulfate reduction, sulfate => H2S (M00176)
Cytochrome bc1 complex respiratory unit (M00151)
Cytochrome c oxidase, prokaryotes (M00155)
Glycine cleavage system (M00621)
Dissimilatory nitrate reduction, nitrate => ammonia (M00530)
Isoleucine biosynthesis, threonine => 2-oxobutanoate => isoleucine (M00570)
F-type ATPase, prokaryotes and chloroplasts (M00157)
Phosphate acetyltransferase-acetate kinase pathway, acetyl-CoA => acetate (M00579)
Leucine biosynthesis, 2-oxoisovalerate => 2-oxoisocaproate (M00432)
Fatty acid biosynthesis, elongation (M00083)
CAM (Crassulacean acid metabolism), dark (M00168)
Pyruvate oxidation, pyruvate => acetyl-CoA (M00307)
beta-Oxidation (M00087)
Phosphatidylethanolamine (PE) biosynthesis, PA => PS => PE (M00093)
dTDP-L-Rha biosynthesis, Glc-1P => dTDP-L-Rha (M00793)
Glycogen biosynthesis, glucose-1P => glycogen/starch (M00854)
Lipoic acid biosynthesis, plants and bacteria, octanoyl-ACP => dihydrolipoyl-E2/H (M00881)
Molybdenum cofactor biosynthesis, GTP => molybdenum cofactor (M00880)
Pyrimidine deoxyribonucleotide biosynthesis, UDP => dTTP (M00938)
Proline degradation, proline => glutamate (M00970)
UDP-GlcNAc biosynthesis, prokaryotes, Fru-6P => UDP-GlcNAc (M00909)
Ubiquinone biosynthesis, O2-independent, prokaryotes, chorismate (+ polyprenyl-PP) => ubiquinol (M00989)
UDP-MurNAc biosynthesis, Fru-6P => UDP-MurNAc (M00995)
UDP-ManNAcA biosynthesis, UDP-GlcNAc => UDP-ManNAcA (M01014)
UDP-MurNAc biosynthesis, anhMurNAc => UDP-MurNAc (M00996)
Methylcitrate cycle (M00982)
